One subsystem of 47678.0 (lanl/friendlyNets), a genome-scale metabolic model of Bacteroides caccae: 16 reactions and 16 genes.
The model file names no subsystems; reactions are grouped by the subsystem or pathway that their identifiers have in BiGG, VMH, KEGG or MetaCyc, so a group may be only a fragment of its pathway.

reaction | equation | compartment | EC | gene rule | PMID
NAD+ phosphohydrolase | H2O + NAD => AMP + 2 H+ + Nicotinamide ribonucleotide | cytosol | 3.6.1.22, 3.6.1.9 | QQT79463.1 | -
Nicotinamide ribonucleotide phosphohydrolase | Nicotinamide ribonucleotide + H2O => N-Ribosylnicotinamide + Phosphate | cytosol | 3.1.3.5 | QQT77759.1 or QQT78782.1 or QQT76942.1 or QQT78783.1 | -
N-Ribosylnicotinamide:orthophosphate ribosyltransferase | Phosphate + N-Ribosylnicotinamide <=> Nicotinamide + H+ + Ribose 1-phosphate | cytosol | 2.4.2.1 | QQT79221.1 or QQT77370.1 | -
Nicotinate D-ribonucleoside:orthophosphate ribosyltransferase | Phosphate + Nicotinate D-ribonucleoside <=> H+ + Niacin + Ribose 1-phosphate | cytosol | 2.4.2.1 | QQT79221.1 or QQT77370.1 | -
nicotinic acid mononucleotide pyrophosphorylase | Niacin + H2O + ATP + PRPP => ADP + Phosphate + PPi + H+ + Nicotinate ribonucleotide | cytosol | 2.4.2.11, 6.3.4.21 | QQT79178.1 | -
Nicotinate D-ribonucleotide phosphohydrolase | Nicotinate ribonucleotide + H2O => Nicotinate D-ribonucleoside + Phosphate | cytosol | 3.1.3.5 | QQT79866.1 or QQT78782.1 or QQT76942.1 or QQT78783.1 or QQT77759.1 | -
nicotinate D-ribonucleoside ribohydrolase | H2O + Nicotinate D-ribonucleoside => H+ + D-Ribose + Niacin | cytosol | - | - | -
Nicotinate D-ribonucleotide:diphosphate phosphoribosyltransferase | PPi + Nicotinate ribonucleotide <=> PRPP + Niacin | cytosol | 2.4.2.11 | QQT79178.1 | -
Nicotinate-nucleotide:pyrophosphate phosphoribosyltransferase (carboxylating) | H+ + PRPP + Quinolinate => CO2 + PPi + Nicotinate ribonucleotide | cytosol | 2.4.2.19 | QQT79445.1 | -
Nicotinamide-D-ribonucleotide amidohydrolase | H2O + Nicotinamide ribonucleotide <=> NH3 + Nicotinate ribonucleotide | cytosol | 3.5.1.42 | QQT76467.1 | -
ATP:nicotinamide-nucleotide adenylyltransferase | ATP + Nicotinate ribonucleotide <=> Deamido-NAD + PPi | cytosol | 2.7.7.1, 2.7.7.18 | QQT79117.1 | -
deamido-NAD+:ammonia ligase (AMP-forming) | ATP + NH3 + Deamido-NAD => NAD + PPi + AMP + 2 H+ | cytosol | 6.3.1.5, 6.3.5.1 | QQT77189.1 | -
ATP:nicotinamide-nucleotide adenylyltransferase | ATP + Nicotinamide ribonucleotide => NAD + PPi | cytosol | 2.7.7.1, 2.7.7.18 | QQT79117.1 | -
ATP:NAD+ 2'-phosphotransferase | ATP + NAD => NADP + ADP + H+ | cytosol | 2.7.1.23 | QQT77860.1 | -
L-aspartate:oxygen oxidoreductase | O2 + L-Aspartate => H2O2 + H+ + Iminoaspartate | cytosol | 1.4.3.16 | QQT78344.1 | -
glycerone phosphate:iminosuccinate alkyltransferase (cyclizing) | Glycerone-phosphate + Iminoaspartate => Quinolinate + 2 H2O + Phosphate | cytosol | 2.5.1.72 | QQT79795.1 | -

Subsystem: Nicotinate and nicotinamide metabolism